bin26_SPAdes_re-assembly_contigs.fa_assembly.RAST.mdl (vicru93/Community-scale-metabolic-modelling-in-AD): Reactions with no subsystem (part 2 of 2)
Organism: an organism or community that the file does not name
79 reactions and 230 genes.

reaction | equation | compartment | EC | gene rule | PMID
rxn05248_c0: FACOAL150(anteiso) | ATP + CoA + fa4 -> PPi + AMP + fa4coa | cytosol | 6.2.1.3 | bin26_SPAdes_re-assembly_contigs.fa_assembly.RAST.CDS.1232_mRNA and bin26_SPAdes_re-assembly_contigs.fa_assembly.RAST.CDS.2010 and bin26_SPAdes_re-assembly_contigs.fa_assembly.RAST.CDS.1232 and bin26_SPAdes_re-assembly_contigs.fa_assembly.RAST.CDS.2010_mRNA | -
rxn10222_c0: isotetradecanoyl-phosphatidate cytidylyltransferase | CTP + 1,2-diisotetradecanoyl-sn-glycerol 3-phosphate -> PPi + H+ + CDP-1,2-diisotetradecanoylglycerol | cytosol | 2.7.7.41 | bin26_SPAdes_re-assembly_contigs.fa_assembly.RAST.CDS.1521 and bin26_SPAdes_re-assembly_contigs.fa_assembly.RAST.CDS.1521_mRNA | -
rxn10261_c0: isotetradecanoyl-CDPdiacylglycerol:sn-glycerol-3-phosphate 3-phosphatidyltransferase | Glycerol-3-phosphate + CDP-1,2-diisotetradecanoylglycerol <-> CMP + Diisotetradecanoylphosphatidylglycerophosphate | cytosol | 2.7.8.5 | bin26_SPAdes_re-assembly_contigs.fa_assembly.RAST.CDS.1608 and bin26_SPAdes_re-assembly_contigs.fa_assembly.RAST.CDS.1608_mRNA and bin26_SPAdes_re-assembly_contigs.fa_assembly.RAST.CDS.1568 and bin26_SPAdes_re-assembly_contigs.fa_assembly.RAST.CDS.1568_mRNA | -
rxn10292_c0: isoheptadecanoyl-lipoteichoic acid synthesis (n=24), linked, unsubstituted | 24 CDPglycerol + Diglucosyl-1,2 diisoheptadecanoylglycerol <-> 24 CMP + 24 H+ + Isoheptadecanoyllipoteichoic acid (n=24), linked, unsubstituted | cytosol | 2.7.8.12 | bin26_SPAdes_re-assembly_contigs.fa_assembly.RAST.CDS.165_mRNA and bin26_SPAdes_re-assembly_contigs.fa_assembly.RAST.CDS.165 | -
rxn10291_c0: stearoyl-lipoteichoic acid synthesis (n=24), linked, unsubstituted | 24 CDPglycerol + Diglucosyl-1,2 distearoylglycerol <-> 24 CMP + 24 H+ + Stearoyllipoteichoic acid (n=24), linked, unsubstituted | cytosol | 2.7.8.12 | bin26_SPAdes_re-assembly_contigs.fa_assembly.RAST.CDS.165_mRNA and bin26_SPAdes_re-assembly_contigs.fa_assembly.RAST.CDS.165 | -
rxn12643_c0: aminopeptidase | H2O + Ala-Leu -> L-Alanine + L-Leucine | cytosol | 3.4.13.18 | (bin26_SPAdes_re-assembly_contigs.fa_assembly.RAST.CDS.673 and bin26_SPAdes_re-assembly_contigs.fa_assembly.RAST.CDS.673_mRNA) or (bin26_SPAdes_re-assembly_contigs.fa_assembly.RAST.CDS.621 and bin26_SPAdes_re-assembly_contigs.fa_assembly.RAST.CDS.621_mRNA) | -
rxn10294_c0: isotetradecanoyl-lipoteichoic acid synthesis (n=24), linked, unsubstituted | 24 CDPglycerol + Diglucosyl-1,2 diisotetradecanoylglycerol <-> 24 CMP + 24 H+ + Isotetradecanoyllipoteichoic acid (n=24), linked, unsubstituted | cytosol | 2.7.8.12 | bin26_SPAdes_re-assembly_contigs.fa_assembly.RAST.CDS.165_mRNA and bin26_SPAdes_re-assembly_contigs.fa_assembly.RAST.CDS.165 | -
rxn05251_c0: FACOAL170(anteiso) | ATP + CoA + fa12 -> PPi + AMP + fa12coa | cytosol | 6.2.1.3 | bin26_SPAdes_re-assembly_contigs.fa_assembly.RAST.CDS.1232_mRNA and bin26_SPAdes_re-assembly_contigs.fa_assembly.RAST.CDS.2010 and bin26_SPAdes_re-assembly_contigs.fa_assembly.RAST.CDS.1232 and bin26_SPAdes_re-assembly_contigs.fa_assembly.RAST.CDS.2010_mRNA | -
rxn03269_c0: dTDP-6-deoxy-L-mannose:NADP+ 4-oxidoreductase | NADP + GDP-L-rhamnose <-> NADPH + H+ + GDP-4-oxo-L-rhamnose | cytosol | 1.1.1.133 | bin26_SPAdes_re-assembly_contigs.fa_assembly.RAST.CDS.1352_mRNA and bin26_SPAdes_re-assembly_contigs.fa_assembly.RAST.CDS.1352 | -
rxn10224_c0: anteisopentadecanoyl-phosphatidate cytidylyltransferase | CTP + 1,2-dianteisopentadecanoyl-sn-glycerol 3-phosphate -> PPi + H+ + CDP-1,2-dianteisopentadecanoylglycerol | cytosol | 2.7.7.41 | bin26_SPAdes_re-assembly_contigs.fa_assembly.RAST.CDS.1521 and bin26_SPAdes_re-assembly_contigs.fa_assembly.RAST.CDS.1521_mRNA | -
rxn10263_c0: anteisopentadecanoyl-CDPdiacylglycerol:sn-glycerol-3-phosphate 3-phosphatidyltransferase | Glycerol-3-phosphate + CDP-1,2-dianteisopentadecanoylglycerol <-> CMP + Dianteisopentadecanoylphosphatidylglycerophosphate | cytosol | 2.7.8.5 | bin26_SPAdes_re-assembly_contigs.fa_assembly.RAST.CDS.1608 and bin26_SPAdes_re-assembly_contigs.fa_assembly.RAST.CDS.1608_mRNA and bin26_SPAdes_re-assembly_contigs.fa_assembly.RAST.CDS.1568 and bin26_SPAdes_re-assembly_contigs.fa_assembly.RAST.CDS.1568_mRNA | -
rxn10221_c0: anteisoheptadecanoyl-phosphatidate cytidylyltransferase | CTP + 1,2-dianteisoheptadecanoyl-sn-glycerol 3-phosphate -> PPi + H+ + CDP-1,2-dianteisoheptadecanoylglycerol | cytosol | 2.7.7.41 | bin26_SPAdes_re-assembly_contigs.fa_assembly.RAST.CDS.1521 and bin26_SPAdes_re-assembly_contigs.fa_assembly.RAST.CDS.1521_mRNA | -
rxn10260_c0: anteisoheptadecanoyl-CDPdiacylglycerol:sn-glycerol-3-phosphate 3-phosphatidyltransferase | Glycerol-3-phosphate + CDP-1,2-dianteisoheptadecanoylglycerol <-> CMP + Dianteisoheptadecanoylphosphatidylglycerophosphate | cytosol | 2.7.8.5 | bin26_SPAdes_re-assembly_contigs.fa_assembly.RAST.CDS.1608 and bin26_SPAdes_re-assembly_contigs.fa_assembly.RAST.CDS.1608_mRNA and bin26_SPAdes_re-assembly_contigs.fa_assembly.RAST.CDS.1568 and bin26_SPAdes_re-assembly_contigs.fa_assembly.RAST.CDS.1568_mRNA | -
rxn10296_c0: anteisopentadecanoyl-lipoteichoic acid synthesis (n=24), linked, unsubstituted | 24 CDPglycerol + Diglucosyl-1,2 dianteisopentadecanoylglycerol <-> 24 CMP + 24 H+ + Anteisopentadecanoyllipoteichoic acid (n=24), linked, unsubstituted | cytosol | 2.7.8.12 | bin26_SPAdes_re-assembly_contigs.fa_assembly.RAST.CDS.165_mRNA and bin26_SPAdes_re-assembly_contigs.fa_assembly.RAST.CDS.165 | -
rxn10293_c0: anteisoheptadecanoyl-lipoteichoic acid synthesis (n=24), linked, unsubstituted | 24 CDPglycerol + Diglucosyl-1,2 dianteisoheptadecanoylglycerol <-> 24 CMP + 24 H+ + Anteisoheptadecanoyllipoteichoic acid (n=24), linked, unsubstituted | cytosol | 2.7.8.12 | bin26_SPAdes_re-assembly_contigs.fa_assembly.RAST.CDS.165_mRNA and bin26_SPAdes_re-assembly_contigs.fa_assembly.RAST.CDS.165 | -
rxn05294_c0: DNA synthesis | 0.516638 dATP + 0.516638 dGTP + 0.516638 dCTP + 0.516638 TTP -> DNA + 2.06655 PPi | cytosol | - | bin26_SPAdes_re-assembly_contigs.fa_assembly.RAST.CDS.193_mRNA and bin26_SPAdes_re-assembly_contigs.fa_assembly.RAST.CDS.196 and bin26_SPAdes_re-assembly_contigs.fa_assembly.RAST.CDS.859_mRNA and bin26_SPAdes_re-assembly_contigs.fa_assembly.RAST.CDS.879 and bin26_SPAdes_re-assembly_contigs.fa_assembly.RAST.CDS.1571 and bin26_SPAdes_re-assembly_contigs.fa_assembly.RAST.CDS.1800 and bin26_SPAdes_re-assembly_contigs.fa_assembly.RAST.CDS.1461 and bin26_SPAdes_re-assembly_contigs.fa_assembly.RAST.CDS.196_mRNA and bin26_SPAdes_re-assembly_contigs.fa_assembly.RAST.CDS.1002_mRNA and bin26_SPAdes_re-assembly_contigs.fa_assembly.RAST.CDS.1509_mRNA and bin26_SPAdes_re-assembly_contigs.fa_assembly.RAST.CDS.1657 and bin26_SPAdes_re-assembly_contigs.fa_assembly.RAST.CDS.1516_mRNA and bin26_SPAdes_re-assembly_contigs.fa_assembly.RAST.CDS.1800_mRNA and bin26_SPAdes_re-assembly_contigs.fa_assembly.RAST.CDS.1657_mRNA and bin26_SPAdes_re-assembly_contigs.fa_assembly.RAST.CDS.1003_mRNA and bin26_SPAdes_re-assembly_contigs.fa_assembly.RAST.CDS.1616_mRNA and bin26_SPAdes_re-assembly_contigs.fa_assembly.RAST.CDS.1002 and bin26_SPAdes_re-assembly_contigs.fa_assembly.RAST.CDS.1456_mRNA and bin26_SPAdes_re-assembly_contigs.fa_assembly.RAST.CDS.1616 and bin26_SPAdes_re-assembly_contigs.fa_assembly.RAST.CDS.1455_mRNA and bin26_SPAdes_re-assembly_contigs.fa_assembly.RAST.CDS.975 and bin26_SPAdes_re-assembly_contigs.fa_assembly.RAST.CDS.1456 and bin26_SPAdes_re-assembly_contigs.fa_assembly.RAST.CDS.859 and bin26_SPAdes_re-assembly_contigs.fa_assembly.RAST.CDS.1461_mRNA and bin26_SPAdes_re-assembly_contigs.fa_assembly.RAST.CDS.1516 and bin26_SPAdes_re-assembly_contigs.fa_assembly.RAST.CDS.975_mRNA and bin26_SPAdes_re-assembly_contigs.fa_assembly.RAST.CDS.879_mRNA and bin26_SPAdes_re-assembly_contigs.fa_assembly.RAST.CDS.1003 and bin26_SPAdes_re-assembly_contigs.fa_assembly.RAST.CDS.1455 and bin26_SPAdes_re-assembly_contigs.fa_assembly.RAST.CDS.1621_mRNA and bin26_SPAdes_re-assembly_contigs.fa_assembly.RAST.CDS.193 and bin26_SPAdes_re-assembly_contigs.fa_assembly.RAST.CDS.1509 and bin26_SPAdes_re-assembly_contigs.fa_assembly.RAST.CDS.1621 and bin26_SPAdes_re-assembly_contigs.fa_assembly.RAST.CDS.1571_mRNA | -
rxn03932_c0: ATP:5-dehydro-2-deoxy-D-gluconate 6-phosphotransferase | ATP + DKH -> ADP + H+ + DKHP | cytosol | - | (bin26_SPAdes_re-assembly_contigs.fa_assembly.RAST.CDS.2208_mRNA and bin26_SPAdes_re-assembly_contigs.fa_assembly.RAST.CDS.2208) or (bin26_SPAdes_re-assembly_contigs.fa_assembly.RAST.CDS.2207_mRNA and bin26_SPAdes_re-assembly_contigs.fa_assembly.RAST.CDS.2207) | -
rxn05247_c0: FACOAL140(ISO) | ATP + CoA + fa1 -> PPi + AMP + fa1coa | cytosol | 6.2.1.3 | bin26_SPAdes_re-assembly_contigs.fa_assembly.RAST.CDS.1232_mRNA and bin26_SPAdes_re-assembly_contigs.fa_assembly.RAST.CDS.2010 and bin26_SPAdes_re-assembly_contigs.fa_assembly.RAST.CDS.1232 and bin26_SPAdes_re-assembly_contigs.fa_assembly.RAST.CDS.2010_mRNA | -
rxn09978_c0: beta-glucosidase (methyl-alpha-D-glucoside) | H2O + alpha-Methyl-D-glucoside <-> D-Glucose + Methanol | cytosol | 3.2.1.21 | bin26_SPAdes_re-assembly_contigs.fa_assembly.RAST.CDS.250_mRNA and bin26_SPAdes_re-assembly_contigs.fa_assembly.RAST.CDS.250 | -
rxn09979_c0: beta-glucosidase | H2O + beta-Methylglucoside <-> D-Glucose + Methanol | cytosol | 3.2.1.21 | bin26_SPAdes_re-assembly_contigs.fa_assembly.RAST.CDS.250_mRNA and bin26_SPAdes_re-assembly_contigs.fa_assembly.RAST.CDS.250 | -
rxn05252_c0: FACOAL170(ISO) | ATP + CoA + fa11 -> PPi + AMP + fa11coa | cytosol | 6.2.1.3 | bin26_SPAdes_re-assembly_contigs.fa_assembly.RAST.CDS.1232_mRNA and bin26_SPAdes_re-assembly_contigs.fa_assembly.RAST.CDS.2010 and bin26_SPAdes_re-assembly_contigs.fa_assembly.RAST.CDS.1232 and bin26_SPAdes_re-assembly_contigs.fa_assembly.RAST.CDS.2010_mRNA | -
rxn10295_c0: isopentadecanoyl-lipoteichoic acid synthesis (n=24), linked, unsubstituted | 24 CDPglycerol + Diglucosyl-1,2 diisopentadecanoylglycerol <-> 24 CMP + 24 H+ + Isopentadecanoyllipoteichoic acid (n=24), linked, unsubstituted | cytosol | 2.7.8.12 | bin26_SPAdes_re-assembly_contigs.fa_assembly.RAST.CDS.165_mRNA and bin26_SPAdes_re-assembly_contigs.fa_assembly.RAST.CDS.165 | -
rxn05249_c0: FACOAL150(ISO) | ATP + CoA + fa3 -> PPi + AMP + fa3coa | cytosol | 6.2.1.3 | bin26_SPAdes_re-assembly_contigs.fa_assembly.RAST.CDS.1232_mRNA and bin26_SPAdes_re-assembly_contigs.fa_assembly.RAST.CDS.2010 and bin26_SPAdes_re-assembly_contigs.fa_assembly.RAST.CDS.1232 and bin26_SPAdes_re-assembly_contigs.fa_assembly.RAST.CDS.2010_mRNA | -
rxn10223_c0: isopentadecanoyl-phosphatidate cytidylyltransferase | CTP + 1,2-diisopentadecanoyl-sn-glycerol 3-phosphate -> PPi + H+ + CDP-1,2-diisopentadecanoylglycerol | cytosol | 2.7.7.41 | bin26_SPAdes_re-assembly_contigs.fa_assembly.RAST.CDS.1521 and bin26_SPAdes_re-assembly_contigs.fa_assembly.RAST.CDS.1521_mRNA | -
rxn10262_c0: isopentadecanoyl-CDPdiacylglycerol:sn-glycerol-3-phosphate 3-phosphatidyltransferase | Glycerol-3-phosphate + CDP-1,2-diisopentadecanoylglycerol <-> CMP + Diisopentadecanoylphosphatidylglycerophosphate | cytosol | 2.7.8.5 | bin26_SPAdes_re-assembly_contigs.fa_assembly.RAST.CDS.1608 and bin26_SPAdes_re-assembly_contigs.fa_assembly.RAST.CDS.1608_mRNA and bin26_SPAdes_re-assembly_contigs.fa_assembly.RAST.CDS.1568 and bin26_SPAdes_re-assembly_contigs.fa_assembly.RAST.CDS.1568_mRNA | -
rxn10290_c0: myristoyl-lipoteichoic acid synthesis (n=24), linked, unsubstituted | 24 CDPglycerol + Diglucosyl-1,2 dimyristoylglycerol <-> 24 CMP + 24 H+ + Myristoyllipoteichoic acid (n=24), linked, unsubstituted | cytosol | 2.7.8.12 | bin26_SPAdes_re-assembly_contigs.fa_assembly.RAST.CDS.165_mRNA and bin26_SPAdes_re-assembly_contigs.fa_assembly.RAST.CDS.165 | -
rxn05740_c0: 1,4-alpha-glucan-branching enzyme | Phosphate + Glycogen <-> Glucose-1-phosphate + glycogen(n-1) | cytosol | - | bin26_SPAdes_re-assembly_contigs.fa_assembly.RAST.CDS.520_mRNA and bin26_SPAdes_re-assembly_contigs.fa_assembly.RAST.CDS.520 | -
rxn10192_c0: CDP-glycerol:poly(glycerophosphate) glycerophosphotransferase | 45 CDPglycerol + N-Acetyl-beta-D-mannosaminyl-1,4-N-acetyl-D- glucosaminyldiphosphoundecaprenol <-> 45 CMP + 45 H+ + Prenol-45n teichoic acid | cytosol | 2.7.8.12 | bin26_SPAdes_re-assembly_contigs.fa_assembly.RAST.CDS.165_mRNA and bin26_SPAdes_re-assembly_contigs.fa_assembly.RAST.CDS.165 | -
rxn05295_c0: mRNA synthesis | 0.524496 ATP + 0.644609 GTP + 0.400378 CTP + 0.432409 UTP -> mRNA + 2.00189 PPi | cytosol | - | bin26_SPAdes_re-assembly_contigs.fa_assembly.RAST.CDS.46 and bin26_SPAdes_re-assembly_contigs.fa_assembly.RAST.CDS.1617_mRNA and bin26_SPAdes_re-assembly_contigs.fa_assembly.RAST.CDS.680_mRNA and bin26_SPAdes_re-assembly_contigs.fa_assembly.RAST.CDS.680 and bin26_SPAdes_re-assembly_contigs.fa_assembly.RAST.CDS.1799 and bin26_SPAdes_re-assembly_contigs.fa_assembly.RAST.CDS.1617 and bin26_SPAdes_re-assembly_contigs.fa_assembly.RAST.CDS.1799_mRNA and bin26_SPAdes_re-assembly_contigs.fa_assembly.RAST.CDS.1632 and bin26_SPAdes_re-assembly_contigs.fa_assembly.RAST.CDS.47 and bin26_SPAdes_re-assembly_contigs.fa_assembly.RAST.CDS.47_mRNA and bin26_SPAdes_re-assembly_contigs.fa_assembly.RAST.CDS.1632_mRNA and bin26_SPAdes_re-assembly_contigs.fa_assembly.RAST.CDS.46_mRNA | -
rxn10289_c0: palmitoyl-lipoteichoic acid synthesis (n=24), linked, unsubstituted | 24 CDPglycerol + Diglucosyl-1,2 dipalmitoylglycerol <-> 24 CMP + 24 H+ + Palmitoyllipoteichoic acid (n=24), linked, unsubstituted | cytosol | 2.7.8.12 | bin26_SPAdes_re-assembly_contigs.fa_assembly.RAST.CDS.165_mRNA and bin26_SPAdes_re-assembly_contigs.fa_assembly.RAST.CDS.165 | -
rxn10220_c0: isoheptadecanoyl-phosphatidate cytidylyltransferase | CTP + 1,2-diisoheptadecanoyl-sn-glycerol 3-phosphate -> PPi + H+ + CDP-1,2-diisoheptadecanoylglycerol | cytosol | 2.7.7.41 | bin26_SPAdes_re-assembly_contigs.fa_assembly.RAST.CDS.1521 and bin26_SPAdes_re-assembly_contigs.fa_assembly.RAST.CDS.1521_mRNA | -
rxn10259_c0: isoheptadecanoyl-CDPdiacylglycerol:sn-glycerol-3-phosphate 3-phosphatidyltransferase | Glycerol-3-phosphate + CDP-1,2-diisoheptadecanoylglycerol <-> CMP + Diisoheptadecanoylphosphatidylglycerophosphate | cytosol | 2.7.8.5 | bin26_SPAdes_re-assembly_contigs.fa_assembly.RAST.CDS.1608 and bin26_SPAdes_re-assembly_contigs.fa_assembly.RAST.CDS.1608_mRNA and bin26_SPAdes_re-assembly_contigs.fa_assembly.RAST.CDS.1568 and bin26_SPAdes_re-assembly_contigs.fa_assembly.RAST.CDS.1568_mRNA | -
rxn14061_c0: trans,trans,cis-geranylgeranyl-diphosphate:isopentenyl-diphosphategeranylgeranylcistransferase | Isopentenyldiphosphate + trans,trans,cis-Geranylgeranyl diphosphate -> PPi + H+ + ditrans,dicis-Pentaprenyl diphosphate | cytosol | 2.5.1.31, 2.5.1.- | bin26_SPAdes_re-assembly_contigs.fa_assembly.RAST.CDS.1522_mRNA and bin26_SPAdes_re-assembly_contigs.fa_assembly.RAST.CDS.1522 | -
rxn14333_c0: ditrans,dicis-pentaprenyl-diphosphate:isopentenyl-diphosphatepentaprenylcistransferase | Isopentenyldiphosphate + ditrans,dicis-Pentaprenyl diphosphate -> PPi + H+ + ditrans,tricis-Hexaprenyl diphosphate | cytosol | 2.5.1.31, 2.5.1.- | bin26_SPAdes_re-assembly_contigs.fa_assembly.RAST.CDS.1522_mRNA and bin26_SPAdes_re-assembly_contigs.fa_assembly.RAST.CDS.1522 | -
rxn14334_c0: ditrans,tricis-hexaprenyl-diphosphate:isopentenyl-diphosphatehexaprenylcistransferase | Isopentenyldiphosphate + ditrans,tricis-Hexaprenyl diphosphate -> PPi + H+ + ditrans,tetracis-Heptaprenyl diphosphate | cytosol | 2.5.1.31, 2.5.1.- | bin26_SPAdes_re-assembly_contigs.fa_assembly.RAST.CDS.1522_mRNA and bin26_SPAdes_re-assembly_contigs.fa_assembly.RAST.CDS.1522 | -
rxn14040_c0: ditrans,tetracis-heptaprenyl-diphosphate:isopentenyl-diphosphateheptaprenylcistransferase | Isopentenyldiphosphate + ditrans,tetracis-Heptaprenyl diphosphate -> PPi + H+ + ditrans,pentacis-Octaprenyl diphosphate | cytosol | 2.5.1.31, 2.5.1.- | bin26_SPAdes_re-assembly_contigs.fa_assembly.RAST.CDS.1522_mRNA and bin26_SPAdes_re-assembly_contigs.fa_assembly.RAST.CDS.1522 | -
rxn14011_c0: ditrans,pentacis-octaprenyl-diphosphate:isopentenyl-diphosphateoctaprenylcistransferase | Isopentenyldiphosphate + ditrans,pentacis-Octaprenyl diphosphate -> PPi + H+ + ditrans,hexacis-Nonaprenyl diphosphate | cytosol | 2.5.1.31, 2.5.1.- | bin26_SPAdes_re-assembly_contigs.fa_assembly.RAST.CDS.1522_mRNA and bin26_SPAdes_re-assembly_contigs.fa_assembly.RAST.CDS.1522 | -
rxn13957_c0: ditrans,hexacis-nonaprenyl-diphosphate:isopentenyl-diphosphatenonaprenylcistransferase | Isopentenyldiphosphate + ditrans,hexacis-Nonaprenyl diphosphate -> PPi + H+ + all trans Decaprenyl diphosphate | cytosol | 2.5.1.31, 2.5.1.- | bin26_SPAdes_re-assembly_contigs.fa_assembly.RAST.CDS.1522_mRNA and bin26_SPAdes_re-assembly_contigs.fa_assembly.RAST.CDS.1522 | -
rxn05030_c0: di-trans,poly-cis-decaprenyl-diphosphate:isopentenyl-diphosphate undecaprenylcistransferase | Isopentenyldiphosphate + all trans Decaprenyl diphosphate -> PPi + H+ + Bactoprenyl diphosphate | cytosol | 2.5.1.31, 2.5.1.- | bin26_SPAdes_re-assembly_contigs.fa_assembly.RAST.CDS.1522_mRNA and bin26_SPAdes_re-assembly_contigs.fa_assembly.RAST.CDS.1522 | -
rxn19704_c0: Flavodoxin--NADP(+) reductase | NADP + H+ + Reduced-flavodoxins <-> NADPH + Oxidized-flavodoxins | cytosol | 1.19.1.1, 1.18.1.2 | bin26_SPAdes_re-assembly_contigs.fa_assembly.RAST.CDS.1476 and bin26_SPAdes_re-assembly_contigs.fa_assembly.RAST.CDS.1476_mRNA | -
rxn04132_c0: rxn04132 | H2O + 5-Hydroxyisourate -> CO2 + H+ + (R)-Allantoin | cytosol | - | - | -
rxn04133_c0: rxn04133 | H2O + 5-Hydroxyisourate -> CO2 + H+ + Allantoin | cytosol | - | - | -
rxn23589_c0: RXN-13329 | NH3 + Glyoxalate -> H2O + Iminoglycine | cytosol | - | - | -
rxn05457_c0: [Acyl-carrier-protein] acetyltransferase | Myristoyl-CoA + ACP -> CoA + Myristoyl-ACP | cytosol | - | - | -
rxn13850_c0: Myristoyl-[acyl-carrier protein] synthase | NAD + Myristoyl-ACP -> NADH + 2 H+ + Tetradecenoyl-ACP | cytosol | - | - | -
rxn13846_c0: (3R)-3-Hydroxypalmitoyl-[acyl-carrier-protein] hydro-lyase | H2O + Tetradecenoyl-ACP -> HMA | cytosol | - | - | -
rxn12008_c0: rxn12008 | Isopentenyldiphosphate + all-trans-Heptaprenyl diphosphate -> Farnesylfarnesylgeraniol + PPi + H+ | cytosol | 2.5.1.- | - | -
rxn10336_c0: stearoyl-cardiolipin synthase | 2 Phosphatidylglycerol dioctadecanoyl -> Glycerol + Stearoylcardiolipin (B. subtilis) | cytosol | - | - | -
rxn12933_c0: [Acyl-carrier-protein] acetyltransferase | Lauroyl-CoA + ACP -> CoA + Dodecanoyl-ACP | cytosol | - | - | -
rxn00118_c0: Uridine triphosphate:AMP phosphotransferase | AMP + UTP + H+ -> ADP + UDP | cytosol | 2.7.4.10 | - | -
rxn07193_c0: 3-(indol-3-yl)pyruvate:ferredoxin oxidoreductase (decarboxylating,CoA-indole-acetylating) | CoA + Indolepyruvate + Oxidizedferredoxin <-> CO2 + S-2-(Indol-3-yl)acetyl-CoA + Reducedferredoxin | cytosol | 1.2.7.8 | bin26_SPAdes_re-assembly_contigs.fa_assembly.RAST.CDS.1209 and bin26_SPAdes_re-assembly_contigs.fa_assembly.RAST.CDS.1209_mRNA and bin26_SPAdes_re-assembly_contigs.fa_assembly.RAST.CDS.1210 and bin26_SPAdes_re-assembly_contigs.fa_assembly.RAST.CDS.1210_mRNA | -
rxn05759_c0: hydrogen:ferredoxin oxidoreductase | 2 H+ + 2 Reducedferredoxin <-> 2 Oxidizedferredoxin + H2 | cytosol | 1.12.99.-, 1.12.7.2 | bin26_SPAdes_re-assembly_contigs.fa_assembly.RAST.CDS.558 and bin26_SPAdes_re-assembly_contigs.fa_assembly.RAST.CDS.933_mRNA and bin26_SPAdes_re-assembly_contigs.fa_assembly.RAST.CDS.933 and bin26_SPAdes_re-assembly_contigs.fa_assembly.RAST.CDS.558_mRNA | -